Pathway: Streptomycin biosynthesis - Rickettsia massiliae AZT80
KEGG pathway rmi00521
Organism: Rickettsia massiliae AZT80 (Prokaryotes > Bacteria > Alphaproteobacteria > Rickettsia)
The steps and any description are KEGG's general ones. This genome's genes are matched to them by orthology.
Class: Metabolism > Biosynthesis of other secondary metabolites

[Reactions]
* dTDP-4-dehydro-beta-L-rhamnose => dTDP-L-rhamnose. dTDP-L-rhamnose + NADP+ <=> dTDP-4-dehydro-beta-L-rhamnose + NADPH + H+ (R02777, EC 1.1.1.133). Catalysed by dTDP-4-dehydrorhamnose reductase: RMB_05785.
* 1D-myo-Inositol 3-phosphate => myo-Inositol. 1D-myo-Inositol 3-phosphate + H2O <=> myo-Inositol + Orthophosphate (R01187, EC 3.1.3.25). Catalysed by myo-inositol-1(or 4)-monophosphatase: RMB_06540.
